One subsystem of Path2Models BMID000000141413, a genome-scale metabolic model of Francisella tularensis subsp. tularensis TI0902: 1 reaction and 1 gene.
The model assigns no subsystems; reactions are grouped by the KEGG pathway of their KEGG reaction, so a group may be only a fragment of its pathway. Arrows are two-way because the pipeline did not curate directions.

1. delta2-isopentenyl-diphosphate:tRNA isopentenyltransferase, EC 2.5.1.75, 2.5.1.8
   Dimethylallyl diphosphate + polynucleotide <=> diphosphate(3-) + tRNA containing 6-isopentenyladenosine  (intracellular)
   Genes: FTV_0589

Subsystem: Zeatin biosynthesis